One subsystem of gapfilled_cpd15352_c0 (C-CoMP-STC/GEM-mit1002), a genome-scale metabolic model of an organism or community that the file does not name: 25 reactions and 33 genes.
The model file names no subsystems; reactions are grouped by the subsystem or pathway that their identifiers have in BiGG, VMH, KEGG or MetaCyc, so a group may be only a fragment of its pathway.

reaction | equation | compartment | EC | gene rule | PMID
ATP:L-aspartate 4-phosphotransferase | ATP + L-Aspartate ⇌ ADP + 4-Phospho-L-aspartate | cytosol | 2.7.2.4 | 756 or 2982 | -
L-Aspartate-4-semialdehyde:NADP+ oxidoreductase (phosphorylating) | NADPH + H+ + 4-Phospho-L-aspartate → NADP + Phosphate + L-Aspartate4-semialdehyde | cytosol | 1.2.1.11 | 2446 or 1308 | -
L-Homoserine:NAD+ oxidoreductase | NAD + L-Homoserine ⇌ NADH + H+ + L-Aspartate4-semialdehyde | cytosol | 1.1.1.3 | 2982 | -
L-Homoserine:NADP+ oxidoreductase | NADP + L-Homoserine ⇌ NADPH + H+ + L-Aspartate4-semialdehyde | cytosol | 1.1.1.3 | 2982 | -
Aminoacetone:oxygen oxidoreductase(deaminating)(flavin-containing) | H2O + O2 + Aminoacetone → NH3 + H2O2 + 2-Oxopropanal | cytosol | 1.4.3.21, 1.4.3.4 | 2596 | -
ATP:L-homoserine O-phosphotransferase | ATP + L-Homoserine → ADP + H+ + O-Phospho-L-homoserine | cytosol | 2.7.1.39 | 2981 | -
O-phospho-L-homoserine phosphate-lyase (adding water;L-threonine-forming) | H2O + O-Phospho-L-homoserine → Phosphate + L-Threonine | cytosol | 4.2.3.1, 4.2.99.2 | 2980 | -
L-threonine ammonia-lyase (2-oxobutanoate-forming) | L-Threonine → NH3 + 2-Oxobutyrate | cytosol | 4.3.1.19 | 3919 | -
L-Threonine:NAD+ oxidoreductase | NAD + L-Threonine ⇌ NADH + H+ + L-2-Amino-acetoacetate | cytosol | 1.1.1.103 | 60 | -
O-phospho-L-serine phosphohydrolase | H2O + phosphoserine → Phosphate + L-Serine | cytosol | 3.1.3.3 | 2618 | -
L-serine ammonia-lyase | L-Serine → NH3 + Pyruvate | cytosol | 4.2.1.13, 4.3.1.17, 4.3.1.19 | (1927 and 1927) or 3333 or 3919 | -
L-Serine:pyruvate aminotransferase | Pyruvate + L-Serine ⇌ L-Alanine + Hydroxypyruvate | cytosol | 2.6.1.51 | 1940 or 1527 | -
5,10-Methylenetetrahydrofolate:glycine hydroxymethyltransferase | H2O + Glycine + 5-10-Methylenetetrahydrofolate ⇌ L-Serine + Tetrahydrofolate | cytosol | 2.1.2.1 | 536 or 2612 | -
L-serine hydro-lyase [adding 1-C-(indol-3-yl)glycerol 3-phosphate; L-tryptophan and glyceraldehyde-3-phosphate-forming] | L-Serine + Indoleglycerol phosphate → H2O + L-Tryptophan + Glyceraldehyde3-phosphate | cytosol | 4.2.1.20 | 1373 and 1372 | -
L-serine hydro-lyase (adding homocysteine; L-cystathionine-forming) | L-Serine + Homocysteine ⇌ H2O + (2R)-2-azaniumyl-4-{[(2R)-2-azaniumyl-2-carboxylatoethyl]sulfanyl}butanoate | cytosol | 4.2.1.22 | - | -
S-aminomethyldihydrolipoylprotein:(6S)-tetrahydrofolate aminomethyltransferase (ammonia-forming) | Tetrahydrofolate + S-Aminomethyldihydrolipoylprotein → NH3 + 5-10-Methylenetetrahydrofolate + Dihydrolipolprotein | cytosol | 2.1.2.10 | 2871 and 2872 | -
glycine:lipoylprotein oxidoreductase (decarboxylating and acceptor-aminomethylating) | Glycine + H+ + Lipoylprotein → CO2 + S-Aminomethyldihydrolipoylprotein | cytosol | 1.4.4.2 | 2870 | -
3-Phospho-D-glycerate:NAD+ 2-oxidoreductase | NAD + 3-Phosphoglycerate ⇌ NADH + H+ + 3-Phosphonooxypyruvate | cytosol | 1.1.1.95 | 2890 or 3933 or 3054 | -
3-Phosphoserine:2-oxoglutarate aminotransferase | 2-Oxoglutarate + phosphoserine ⇌ L-Glutamate + 3-Phosphonooxypyruvate | cytosol | 2.6.1.52 | 2107 | -
Glycine:2-oxoglutarate aminotransferase | 2-Oxoglutarate + Glycine ⇌ L-Glutamate + Glyoxalate | cytosol | 2.6.1.4, 2.6.1.44 | - | -
choline dehydrogenase | NAD + Choline ⇌ NADH + H+ + Betaine aldehyde | cytosol | 1.1.1.1 | 2808 or 616 or 1394 or 3149 or 358 or 1446 | -
p-cumic alcohol:NAD+ oxidoreductase | H2O + NAD + Betaine aldehyde → NADH + 2 H+ + BET | cytosol | 1.2.1.8 | 2807 | -
p-Cumic alcohol:NADP+ oxidoreductase | H2O + NADP + Betaine aldehyde → NADPH + 2 H+ + BET | cytosol | 1.2.1.8 | 2807 | -
Acetyl-CoA:glycine C-acetyltransferase | Acetyl-CoA + Glycine → CoA + L-2-Amino-acetoacetate | cytosol | 2.3.1.29 | 59 | -
glycine:oxygen oxidoreductase (deaminating) | H2O + O2 + Glycine → NH3 + H2O2 + Glyoxalate | cytosol | 1.4.3.19, 1.4.3.2, 1.4.3.3 | - | -

Genes: 2807, 1927, 3333, 3919, 756, 2982, 536, 2612, 2596, 2446, 1308, 1940, 1527, 2981, 2618, 2980, 2870, 2890, 3933, 3054, 2871, 2872, 60, 2808, 616, 1394, 3149, 358, 1446, 1373, 1372, 59, 2107

Subsystem: Glycine, serine and threonine metabolism